Glutamate metabolism in Homo sapiens
Subsystem of T_47D_Zielinski_2017_core (PhysiCelldFBA/dfba_sbml_models), a genome-scale metabolic model of Homo sapiens. It holds 4 reactions and 6 genes.
The model file names no subsystems; reactions are grouped by the subsystem or pathway that their identifiers have in BiGG, VMH, KEGG or MetaCyc, so a group may be only a fragment of its pathway.

- 2 ATP + Bicarbonate + Ammonium -> 2 ADP + Carbamoyl phosphate + 2 H+ + Phosphate in the mitochondrion. carbamoyl-phosphate synthase (ammonia) (mitochondria (EC 6.3.4.16, 6.3.5.5), encoded by CPS1 or CPS1.
- L-Glutamine + H2O -> L-Glutamate + Ammonium in the mitochondrion. glutaminase (mitochondrial) (EC 1.4.1.13, 1.4.7.1, 3.5.1.2), encoded by GLS or GLS2 or GLS2.
- L-Glutamate + H2O + NADP+ -> 2-Oxoglutarate + H+ + NADPH + Ammonium in the mitochondrion. glutamate dehydrogenase (NADP), mitochondrial (EC 1.4.1.13, 1.4.1.3, 1.4.1.4), encoded by GLUD2 or GLUD1.
- 1-Pyrroline-5-carboxylate + 2 H2O + NADP+ -> L-Glutamate + H+ + NADPH in the mitochondrion. 1-pyrroline-5-carboxylate dehydrogenase, mitochondrial (EC 1.2.1.88, 1.5.1.12), encoded by ALDH4A1 or ALDH4A1.

Genes: CPS1, GLUD2, GLUD1, GLS, GLS2, ALDH4A1